Nicotinate and nicotinamide metabolism in Rhizobium meliloti (strain 1021)
Subsystem of Path2Models BMID000000141718, a genome-scale metabolic model of Rhizobium meliloti (strain 1021). It holds 26 reactions and 36 genes.
The model assigns no subsystems; reactions are grouped by the KEGG pathway of their KEGG reaction, so a group may be only a fragment of its pathway. Arrows are two-way because the pipeline did not curate directions.

1. Maleate cis-trans-isomerase, EC 5.2.1.1
   fumarate(2-) <=> maleate(2-)  (intracellular)
   Genes: SM_b20431

2. maleamate amidohydrolase, EC 3.5.1.107
   H2O + maleamate <=> maleate(2-) + NH4(+)  (intracellular)

3. deamido-NAD+:ammonia ligase (AMP-forming), EC 6.3.1.5, 6.3.5.1
   H(+) + diphosphate(3-) + AMP + NAD(+) <=> NH4(+) + ATP + deamido-NAD(2-)  (intracellular)
   Genes: SM_b20649 or SMc00161 or MetaCyc_GJF6_4791_MONOMER or MetaCyc_GJF6_1894_MONOMER

4. Deamino-NAD+ nucleotidohydrolase, EC 3.6.1.22, 3.6.1.9
   H2O + deamido-NAD(2-) <=> 2 H(+) + AMP + nicotinate beta-D-ribonucleotide  (intracellular)
   Genes: SMc02903

5. Nicotinate-nucleotide:pyrophosphate phosphoribosyltransferase (carboxylating), EC 2.4.2.19
   2 H(+) + 5-phosphoribosyl diphosphate + quinolinate(2-) <=> diphosphate(3-) + CO(2) + nicotinate beta-D-ribonucleotide  (intracellular)
   Genes: SMc02598 or MetaCyc_GJF6_1121_MONOMER

6. Nicotinate D-ribonucleotide phosphohydrolase, EC 3.1.3.5
   nicotinate beta-D-ribonucleotide + H2O <=> beta-D-ribosylnicotinate + phosphate  (intracellular)
   Genes: SMc02063 or SMc04018

7. Nicotinate D-ribonucleoside:orthophosphate ribosyltransferase, EC 2.4.2.1
   H(+) + nicotinate + alpha-D-ribose 1-phosphate(2-) <=> beta-D-ribosylnicotinate + phosphate  (intracellular)
   Genes: SMc04123

8. ATP:nicotinamide-nucleotide adenylyltransferase, EC 2.7.7.1, 2.7.7.18
   H(+) + nicotinate beta-D-ribonucleotide + ATP <=> diphosphate(3-) + deamido-NAD(2-)  (intracellular)
   Genes: SMc03778 or MetaCyc_GJF6_3250_MONOMER

9. Deamido-NAD+:L-glutamine amido-ligase (AMP-forming), EC 6.3.1.5, 6.3.5.1
   H2O + ATP + deamido-NAD(2-) + L-glutamine zwitterion <=> H(+) + diphosphate(3-) + AMP + NAD(+) + L-glutamate  (intracellular)
   Genes: SM_b20649 or SMc00161 or MetaCyc_GJF6_1894_MONOMER

10. NAD+ phosphohydrolase, EC 3.6.1.22, 3.6.1.9, 6.5.1.2
   H2O + NAD(+) <=> 2 H(+) + AMP + beta-nicotinamide D-ribonucleotide  (intracellular)
   Genes: SMc02903 or MetaCyc_GJF6_2869_MONOMER

11. ATP:nicotinamide-nucleotide adenylyltransferase, EC 2.7.7.1, 2.7.7.18
   H(+) + ATP + beta-nicotinamide D-ribonucleotide <=> diphosphate(3-) + NAD(+)  (intracellular)
   Genes: SMc03778

12. ATP:NAD+ 2'-phosphotransferase, EC 2.7.1.23
   H(+) + NADP(+) + ADP <=> ATP + NAD(+)  (intracellular)
   Genes: SMc01331 or SMc00300 or SMc03938 or SMc03939 or SMc03950 or MetaCyc_GJF6_1363_MONOMER

13. NADPH:NAD+ oxidoreductase, EC 1.6.1.1, 1.6.1.2
   NADPH + NAD(+) <=> NADH(2-) + NADP(+)  (intracellular)
   Genes: SMc00300 or SMc03938 or SMc03939 or SMc03950 or SMc01331 or MetaCyc_GJF6_1776_MONOMER or MetaCyc_GJF6_2929_MONOMER or MetaCyc_GJF6_2930_MONOMER or MetaCyc_GJF6_2931_MONOMER

14. L-aspartate:NAD+ oxidoreductase (deaminating), EC 1.4.1.21
   H(+) + H(+) + NADH(2-) + Iminoaspartate <=> L-aspartate(1-) + NAD(+)  (intracellular)
   Genes: SMc02599

15. L-aspartate:oxygen oxidoreductase, EC 1.4.3.16
   H(+) + hydrogen peroxide + Iminoaspartate <=> dioxygen + L-aspartate(1-)  (intracellular)
   Genes: SMc02599 or MetaCyc_GJF6_1120_MONOMER

16. L-aspartate:NADP+ oxidoreductase (deaminating), EC 1.4.1.21
   H(+) + H(+) + Iminoaspartate + NADPH <=> L-aspartate(1-) + NADP(+)  (intracellular)
   Genes: SMc02599

17. NADP+ 2'-phosphohydrolase, EC 3.1.3.-
   H2O + NADP(+) <=> NAD(+) + phosphate  (intracellular)

18. 6-hydroxy-3-succinoylpyridine hydrolase, EC 1.14.13.163, 3.7.1.-
   2 H(+) + 2 NADH(2-) + dioxygen + 4-(6-hydroxypyridin-3-yl)-4-oxobutanoate <=> 4-oxobutanoate + H2O + 2 NAD(+) + pyridine-2,5-diol  (intracellular)

19. 2,5-dihydroxypyridine:oxygen 5,6-oxidoreductase, EC 1.13.11.9
   H(+) + N-formylmaleamate <=> dioxygen + pyridine-2,5-diol  (intracellular)

20. Nicotinate D-ribonucleotide:diphosphate phosphoribosyltransferase, EC 2.4.2.11
   H(+) + nicotinate + 5-phosphoribosyl diphosphate <=> diphosphate(3-) + nicotinate beta-D-ribonucleotide  (intracellular)
   Genes: SMc02276 or MetaCyc_GJF6_594_MONOMER

21. Nicotinamide ribonucleotide phosphohydrolase, EC 3.1.3.5
   H2O + beta-nicotinamide D-ribonucleotide <=> beta-nicotinamide D-riboside + phosphate  (intracellular)
   Genes: SMc02063 or SMc04018 or MetaCyc_GJF6_2869_MONOMER

22. N-ribosylnicotinamide ribohydrolase, EC 3.2.2.1, 3.2.2.3
   H(+) + nicotinamide + beta-D-ribose <=> beta-nicotinamide D-riboside + H2O  (intracellular)
   Genes: SMc01105

23. N-Ribosylnicotinamide:orthophosphate ribosyltransferase, EC 2.4.2.1
   H(+) + nicotinamide + alpha-D-ribose 1-phosphate(2-) <=> beta-nicotinamide D-riboside + phosphate  (intracellular)
   Genes: SMc04123

24. Nicotinamide amidohydrolase, EC 3.5.1.19
   H2O + nicotinamide <=> NH4(+) + nicotinate  (intracellular)
   Genes: SMc02275 or MetaCyc_GJF6_5763_MONOMER or MetaCyc_GJF6_6278_MONOMER or MetaCyc_GJF6_2242_MONOMER or MetaCyc_GJF6_593_MONOMER

25. glycerone phosphate:iminosuccinate alkyltransferase (cyclizing), EC 2.5.1.72
   Iminoaspartate + glycerone phosphate <=> 2 H2O + quinolinate(2-) + phosphate  (intracellular)
   Genes: SMc02601 or MetaCyc_GJF6_1119_MONOMER

26. N-formylmaleamic acid amidohydrolase, EC 3.5.1.106
   H2O + N-formylmaleamate <=> H(+) + formate + maleamate  (intracellular)